mit1002_rast_omegga.mdl.all_sequential_gf_bio1 (wosnat/alteromonas_curation_feb2025): Tyrosine metabolism
Organism: an organism or community that the file does not name
3 reactions and 2 genes.
The model file names no subsystems; reactions are grouped by the subsystem or pathway that their identifiers have in BiGG, VMH, KEGG or MetaCyc, so a group may be only a fragment of its pathway.

1. 4-fumarylacetoacetate fumarylhydrolase (rxn00993_c0), EC 3.7.1.2
   H+ + Fumarate + Acetoacetate <=> H2O + Fumarylacetoacetate  (cytosol)
   Genes: 1117_gene

2. 4-Maleylacetoacetate cis-trans-isomerase (rxn02276_c0), EC 5.2.1.2
   4-Maleylacetoacetate <=> Fumarylacetoacetate  (cytosol)
   Genes: 1118_gene

3. L-tyrosine phenol-lyase (deaminating; pyruvate-forming) (rxn00521_c0), EC 4.1.99.2
   H2O + L-Tyrosine => NH3 + Pyruvate + Phenol  (cytosol)

Genes: 1117_gene, 1118_gene